Phenylalanine metabolism in Listeria monocytogenes serotype 1/2a str. 10-1321
Subsystem of 1196191.3 (emmamglass/PATHGENN), a genome-scale metabolic model of Listeria monocytogenes serotype 1/2a str. 10-1321. It holds 15 reactions and 20 genes.
The model file names no subsystems; reactions are grouped by the subsystem or pathway that their identifiers have in BiGG, VMH, KEGG or MetaCyc, so a group may be only a fragment of its pathway.
Gene identifiers with a prefix, such as pao:Pat9b_5808, appear to be sequence matches in KEGG and can belong to other species.

1. N-Benzoylglycine amidohydrolase (rxn01037_c), EC 3.5.1.32
   Hippurate + H2O <-> Glycine + Benzoate  (cytosol)
   Genes: pao:Pat9b_5808 or alf:CFBP5473_01415

2. Phenylpropanoate:NAD+ delta2-oxidoreductase (rxn01610_c), EC 1.3.1.31
   (E)-Cinnamate + NADH + H+ <-> Phenylpropanoate + NAD  (cytosol)
   Genes: tep:TepRe1_1798 or amo:Anamo_0184

3. Caffeoyl-CoA O-methyltransferase (rxn33688_c), EC 2.1.1.104
   Caffeoyl-CoA + S-Adenosyl-L-methionine <-> Feruloyl-CoA + S-Adenosyl-homocysteine + H+  (cytosol)
   Genes: bce:BC4378

4. 2,3-Dehydroadipyl-Coa Hydratase (rxn37816_c), EC 4.2.1.17
   (3S)-3-Hydroxyadipyl-CoA <-> 5-Carboxy-2-pentenoyl-CoA + H2O  (cytosol)
   Genes: dex:HWD60_13890

5. Acetaldehyde Dehydrogenase (Acetylating) (rxn32711_c), EC 1.2.1.10
   NAD + CoA + Acetaldehyde <-> NADH + Acetyl-CoA + H+  (cytosol)
   Genes: lmn:LM5578_1252 or lmo:lmo1634

6. Succinyl-CoA:acetyl-CoA C-acyltransferase (rxn00598_c), EC 2.3.1.-, 2.3.1.16, 2.3.1.174
   Acetyl-CoA + Succinyl-CoA <-> 3-Oxoadipyl-CoA + CoA  (cytosol)

7. 3-Hydroxyadipyl-Coa Dehydrogenase (rxn37809_c), EC 1.1.1.157, 1.1.1.35
   NAD + (3S)-3-Hydroxyadipyl-CoA <-> NADH + H+ + 3-Oxoadipyl-CoA  (cytosol)

8. 4-Hydroxy-2-Oxopentanoate Pyruvate-Lyase (Acetaldehyde-Forming) (rxn00540_c), EC 4.1.3.39
   Pyruvate + Acetaldehyde <-> 4-Hydroxy-2-oxovalerate  (cytosol)

9. Phenylacetate-Coa Ligase (rxn30045_c), EC 6.2.1.30
   PACT + ATP + CoA -> AMP + Phenylacetyl-CoA + PPi + 2 H+  (cytosol)
   Genes: dalk:DSCA_28400 or dba:Dbac_1405

10. phenylacetyl-CoA:quinone oxidoreductase (rxn04999_c), EC 1.17.5.1
   2 Chinone + H2O + Phenylacetyl-CoA <-> Phenylglyoxylyl-CoA + 2 Quinol  (cytosol)
   Genes: aza:AZKH_2905

11. phenylglyoxylyl-CoA hydrolase (rxn05047_c), EC 3.1.2.25
   H2O + Phenylglyoxylyl-CoA -> Benzoylformate + CoA + H+  (cytosol)
   Genes: aza:AZKH_2905

12. 2-phenylacetamide amidohydrolase (rxn32389_c), EC 3.5.1.4
   2-Phenylacetamide + H2O + H+ <-> NH3 + PACT  (cytosol)
   Genes: lagg:B0E33_10030 or lmn:LM5578_0257 or fbt:D770_25305 or lmn:LM5578_0928

13. Phenylalanine Transaminase (rxn38254_c), EC 2.6.1.1, 2.6.1.5, 2.6.1.57
   L-Glutamate + Phenylpyruvate <-> 2-Oxoglutarate + L-Phenylalanine  (cytosol)
   Genes: lmn:LM5578_2098 or mdv:C5Q96_00430 or pfu:PF0522 or lmn:LM5578_2126

14. D-Phenylalanine:2-oxoglutarate aminotransferase (rxn01156_c), EC 2.6.1.21
   D-Phenylalanine + 2-Oxoglutarate <-> Phenylpyruvate + D-Glutamate  (cytosol)
   Genes: lmn:LM5578_1766

15. L-Phenylalanine:oxygen 2-oxidoreductase (decarboxylating) (rxn00489_c), EC 1.11.1.21, 1.11.1.7, 1.13.12.9
   O2 + L-Phenylalanine -> 2-Phenylacetamide + H2O + CO2  (cytosol)

Genes: dalk:DSCA_28400, dba:Dbac_1405, pao:Pat9b_5808, alf:CFBP5473_01415, tep:TepRe1_1798, amo:Anamo_0184, lagg:B0E33_10030, lmn:LM5578_0257, fbt:D770_25305, lmn:LM5578_0928, aza:AZKH_2905, bce:BC4378, dex:HWD60_13890, lmn:LM5578_2098, mdv:C5Q96_00430, pfu:PF0522, lmn:LM5578_2126, lmn:LM5578_1766, lmn:LM5578_1252, lmo:lmo1634